Cardiolipin Biosynthesis CL(22:5(7Z,10Z,13Z,16Z,19Z)/14:0/22:5(4Z,7Z,10Z,13Z,16Z)/16:1(9Z)) (SMP0677732)

Organism: Rattus norvegicus
Category: Metabolite Pathway / Metabolic

Description
Cardiolipin (CL) is an important component of the inner mitochondrial membrane where it constitutes about 20% of the total lipid composition. It is essential for the optimal function of numerous enzymes that are involved in mitochondrial energy metabolism (Wikipedia). Cardiolipin biosynthesis occurs mainly in the mitochondria, but there also exists an alternative synthesis route for CDP-diacylglycerol that takes place in the endoplasmic reticulum. This second route may supplement this pathway. All membrane-localized enzymes are coloured dark green in the image. First, dihydroxyacetone phosphate (or glycerone phosphate) from glycolysis is used by the cytosolic enzyme glycerol-3-phosphate dehydrogenase [NAD(+)] to synthesize sn-glycerol 3-phosphate. Second, the mitochondrial outer membrane enzyme glycerol-3-phosphate acyltransferase esterifies an acyl-group to the sn-1 position of sn-glycerol 3-phosphate to form 1-acyl-sn-glycerol 3-phosphate (lysophosphatidic acid or LPA). Third, the enzyme 1-acyl-sn-glycerol-3-phosphate acyltransferase converts LPA into phosphatidic acid (PA or 1,2-diacyl-sn-glycerol 3-phosphate) by esterifying an acyl-group to the sn-2 position of the glycerol backbone. PA is then transferred to the inner mitochondrial membrane to continue cardiolipin synthesis. Fourth, magnesium-dependent phosphatidate cytidylyltransferase catalyzes the conversion of PA into CDP-diacylglycerol. Fifth, CDP-diacylglycerol--glycerol-3-phosphate 3-phosphatidyltransferase synthesizes phosphatidylglycerophosphate (PGP). Sixth, phosphatidylglycerophosphatase and protein-tyrosine phosphatase dephosphorylates PGP to form phosphatidylglycerol (PG). Last, cardiolipin synthase catalyzes the synthesis of cardiolipin by transferring a phosphatidyl group from a second CDP-diacylglycerol to PG. It requires a divalent metal cation cofactor.

References
PMID 15057822, PMID 22673903, PMID 15489334, PMID 15632090